Pathway: Metabolic pathways - Leptospira interrogans serovar Linhai (part 6 of 6)
KEGG pathway lis01100
Organism: Leptospira interrogans serovar Linhai (Prokaryotes > Bacteria > Spirochaetota > Leptospira)
The steps and any description are KEGG's general ones. This genome's genes are matched to them by orthology.

## Further reactions
* NAD+ <=> Nicotinamide. NAD+ + Protein N6-acetyl-L-lysine + H2O <=> Nicotinamide + Protein lysine + O-Acetyl-ADP-ribose + H+ (R10634, EC 2.3.1.286). Catalysed by NAD-dependent protein deacetylase/lipoamidase: sir2.
* NAD+ <=> NADP+. NADPH + NAD+ + H+ <=> NADP+ + NADH + H+ (R13176, EC 7.1.1.1). Catalysed by proton-translocating NAD(P)+ transhydrogenase subunit alpha: pntA1 (LIL_10048), pntA2 (LIL_10289); proton-translocating NAD(P)+ transhydrogenase subunit beta: pntB (LIL_10290).
* dGDP <=> dGTP. dGTP + Pyruvate <=> dGDP + Phosphoenolpyruvate (R01858, EC 2.7.1.40). Catalysed by pyruvate kinase: pykF, pyk2.
* dGDP <=> dGMP. ATP + dGMP <=> ADP + dGDP (R02090, EC 2.7.4.8). Catalysed by guanylate kinase: gmk.
* dCDP <=> dCMP. ATP + dCMP <=> ADP + dCDP (R01665, EC 2.7.4.25). Catalysed by CMP/dCMP kinase: cmk.
* L-Alanine <=> D-Alanine (R00401, EC 5.1.1.1). Catalysed by alanine racemase: alr1 (LIL_20256), alr2 (LIL_20297).
* 4-Guanidinobutanamide <=> 4-Guanidinobutanoate. 4-Guanidinobutanamide + H2O <=> 4-Guanidinobutanoate + Ammonia (R03180, EC 3.5.1.4). Catalysed by amidase: gatA1.
* Indole <=> L-Tryptophan. L-Serine + Indole <=> L-Tryptophan + H2O (R00674, EC 4.2.1.20). Catalysed by tryptophan synthase alpha chain: trpA; tryptophan synthase beta chain: trpB.
* Pyridoxal phosphate <=> Pyridoxamine phosphate. Pyridoxamine phosphate + H2O + Oxygen <=> Pyridoxal phosphate + Ammonia + Hydrogen peroxide (R00277, EC 1.4.3.5). Catalysed by pyridoxamine 5'-phosphate oxidase: pdxH.
* O-Phospho-L-serine <=> L-Cysteine. O-Phospho-L-serine + Hydrogen sulfide <=> L-Cysteine + Orthophosphate (R07274, EC 2.5.1.47). Catalysed by cysteine synthase: cysK2.
* Thymine <=> Thymidine. Thymidine + Orthophosphate <=> Thymine + 2-Deoxy-D-ribose 1-phosphate (R01570, EC 2.4.2.2). Catalysed by purine/pyrimidine-nucleoside phosphorylase: LIL_12770.
* dTTP <=> dTMP. dTTP + H2O <=> dTMP + Diphosphate (R11323, EC 3.6.1.9, 3.6.1.-). Catalysed by nucleoside triphosphate diphosphatase: mazG; nucleoside triphosphate pyrophosphatase: maf.
* Thymidine <=> dTMP. dTMP + H2O <=> Thymidine + Orthophosphate (R01569, EC 3.1.3.5). Catalysed by 5'/3'-nucleotidase: surE.
* 7,8-Diaminononanoate <=> 8-Amino-7-(carboxyamino)nonanoate. 7,8-Diaminononanoate + CO2 <=> 8-Amino-7-(carboxyamino)nonanoate (R12933, EC 6.3.3.3). Catalysed by dethiobiotin synthetase: bioD.
* 3-Oxopimeloyl-CoA <=> Glutaryl-CoA. 3-Oxopimeloyl-CoA + CoA <=> Glutaryl-CoA + Acetyl-CoA (R05586, EC 2.3.1.16). Catalysed by acetyl-CoA acyltransferase: paaJ2, paaJ5.
* Biotin <=> Biotinyl-5'-AMP. ATP + Biotin <=> Diphosphate + Biotinyl-5'-AMP (R01074, EC 6.3.4.15). Catalysed by BirA family transcriptional regulator, biotin operon repressor / biotin---[acetyl-CoA-carboxylase] ligase: birA (LIL_12882).
* Biotinyl-5'-AMP <=> Holo-[carboxylase]. Biotinyl-5'-AMP + Apo-[carboxylase] <=> AMP + Holo-[carboxylase] (R05145, EC 6.3.4.15). Catalysed by BirA family transcriptional regulator, biotin operon repressor / biotin---[acetyl-CoA-carboxylase] ligase: birA.
* HCO3- <=> CO2. HCO3- + H+ <=> CO2 + H2O (R10092, EC 4.2.1.1). Catalysed by carbonic anhydrase: sul1 (LIL_13103).
* Maltose <=> D-Glucose. Maltose + H2O <=> 2 D-Glucose (R00028, EC 3.2.1.20). Catalysed by alpha-glucosidase: amyA.
* S-Adenosyl-L-homocysteine <=> S-Inosyl-L-homocysteine. S-Adenosyl-L-homocysteine + H2O <=> S-Inosyl-L-homocysteine + Ammonia (R00193, EC 3.5.4.28). Catalysed by 5-methylthioadenosine/S-adenosylhomocysteine deaminase: ssnA.
* 4a-Hydroxytetrahydrobiopterin <=> Dihydrobiopterin. 4a-Hydroxytetrahydrobiopterin <=> Dihydrobiopterin + H2O (R04734, EC 4.2.1.96). Catalysed by 4a-hydroxytetrahydrobiopterin dehydratase: phhB (LIL_20312).
* Reduced FMN <=> Prenylated FMNH2. Dimethylallyl phosphate + Reduced FMN <=> Prenylated FMNH2 + Orthophosphate (R11225, EC 2.5.1.129). Catalysed by flavin prenyltransferase: ubiX.
* Propanoate <=> Propanoyl-CoA. ATP + Propanoate + CoA <=> AMP + Diphosphate + Propanoyl-CoA (R00925, EC 6.2.1.1). Catalysed by acetyl-CoA synthetase: acs2.
* D-Tagatose 6-phosphate <=> D-Tagatose 1,6-bisphosphate. D-Tagatose 6-phosphate + ATP <=> D-Tagatose 1,6-bisphosphate + ADP (R03236, EC 2.7.1.11). Catalysed by 6-phosphofructokinase 1: pfkA.
* D-Tagatose 6-phosphate <=> D-Tagatose 1,6-bisphosphate. CTP + D-Tagatose 6-phosphate <=> CDP + D-Tagatose 1,6-bisphosphate (R03237, EC 2.7.1.11). Catalysed by 6-phosphofructokinase 1: pfkA.
* D-Tagatose 6-phosphate <=> D-Tagatose 1,6-bisphosphate. UTP + D-Tagatose 6-phosphate <=> UDP + D-Tagatose 1,6-bisphosphate (R03238, EC 2.7.1.11). Catalysed by 6-phosphofructokinase 1: pfkA.
* D-Tagatose 6-phosphate <=> D-Tagatose 1,6-bisphosphate. ITP + D-Tagatose 6-phosphate <=> IDP + D-Tagatose 1,6-bisphosphate (R03239, EC 2.7.1.11). Catalysed by 6-phosphofructokinase 1: pfkA.
* myo-Inositol 4-phosphate <=> myo-Inositol. myo-Inositol 4-phosphate + H2O <=> myo-Inositol + Orthophosphate (R01186, EC 3.1.3.25). Catalysed by myo-inositol-1(or 4)-monophosphatase: suhB1, suhB2, cysQ.
* 4-Aminobutyraldehyde <=> 4-Aminobutanoate. 4-Aminobutyraldehyde + NADP+ + H2O <=> 4-Aminobutanoate + NADPH + H+ (R01986, EC 1.2.1.3). Catalysed by aldehyde dehydrogenase (NAD+): putA.
* 4-Aminobutyraldehyde <=> 4-Aminobutanoate. 4-Aminobutyraldehyde + NAD+ + H2O <=> 4-Aminobutanoate + NADH + H+ (R02549, EC 1.2.1.3). Catalysed by aldehyde dehydrogenase (NAD+): putA.
* Raffinose <=> Sucrose. Raffinose + H2O <=> D-Galactose + Sucrose (R01103, EC 3.2.1.22). Catalysed by alpha-galactosidase: galA (LIL_12491).
* Melibiose <=> D-Glucose. Melibiose + H2O <=> D-Galactose + D-Glucose (R01101, EC 3.2.1.22). Catalysed by alpha-galactosidase: galA.
* D-Gal alpha 1->6D-Gal alpha 1->6D-Glucose <=> D-Galactose. D-Gal alpha 1->6D-Gal alpha 1->6D-Glucose + H2O <=> D-Galactose + Melibiose (R05549, EC 3.2.1.22). Catalysed by alpha-galactosidase: galA.
* Raffinose <=> Stachyose. Stachyose + H2O <=> Raffinose + D-Galactose (R03634, EC 3.2.1.22). Catalysed by alpha-galactosidase: galA.
* sn-Glycerol 3-phosphate <=> Glycerone phosphate. sn-Glycerol 3-phosphate + NAD+ <=> Glycerone phosphate + NADH + H+ (R00842, EC 1.1.1.94). Catalysed by glycerol-3-phosphate dehydrogenase (NAD(P)+): gpsA2 (LIL_13245).
* sn-Glycerol 3-phosphate <=> Glycerone phosphate. sn-Glycerol 3-phosphate + NADP+ <=> Glycerone phosphate + NADPH + H+ (R00844, EC 1.1.1.94). Catalysed by glycerol-3-phosphate dehydrogenase (NAD(P)+): gpsA2.
* sn-Glycerol 3-phosphate <=> Glycerol. ATP + Glycerol <=> ADP + sn-Glycerol 3-phosphate (R00847, EC 2.7.1.30). Catalysed by glycerol kinase: glpK1 (LIL_10639), glpK2 (LIL_11925).
* sn-Glycerol 3-phosphate <=> Glycerone phosphate. sn-Glycerol 3-phosphate + FAD <=> Glycerone phosphate + FADH2 (R00848, EC 1.1.5.3). Catalysed by glycerol-3-phosphate dehydrogenase: glpA1 (LIL_11795), glpA2 (LIL_11819).
* sn-Glycerol 3-phosphate <=> 1-Acyl-sn-glycerol 3-phosphate. Acyl phosphate + sn-Glycerol 3-phosphate <=> 1-Acyl-sn-glycerol 3-phosphate + Orthophosphate (R12241, EC 2.3.1.275). Catalysed by acyl phosphate:glycerol-3-phosphate acyltransferase: LIL_11207.
* Acylglycerone phosphate <=> O-Alkylglycerone phosphate. Acylglycerone phosphate + Long-chain alcohol <=> O-Alkylglycerone phosphate + Long-chain acid anion (R04311, EC 2.5.1.26). Catalysed by alkyldihydroxyacetonephosphate synthase: LIL_11794.
* 3-(Methylthio)propanoate <=> 1,2-Dihydroxy-5-(methylthio)pent-1-en-3-one. 1,2-Dihydroxy-5-(methylthio)pent-1-en-3-one + Oxygen <=> 3-(Methylthio)propanoate + Formate + CO (R07363, EC 1.13.11.53). Catalysed by 1,2-dihydroxy-3-keto-5-methylthiopentene dioxygenase: LIL_20241, LIL_20282.
* 1-Aminocyclopropane-1-carboxylate <=> 2-Oxobutanoate. 1-Aminocyclopropane-1-carboxylate + H2O <=> 2-Oxobutanoate + Ammonia (R00997, EC 3.5.99.7). Catalysed by 1-aminocyclopropane-1-carboxylate deaminase: acd (LIL_12128).
* Lactosylceramide <=> Globotriaosylceramide. H2O + Globotriaosylceramide <=> D-Galactose + Lactosylceramide (R05961, EC 3.2.1.22). Catalysed by alpha-galactosidase: galA.
* CDP-diacylglycerol <=> Phosphatidylglycerophosphate. CDP-diacylglycerol + sn-Glycerol 3-phosphate <=> CMP + Phosphatidylglycerophosphate (R01801, EC 2.7.8.5). Catalysed by CDP-diacylglycerol---glycerol-3-phosphate 3-phosphatidyltransferase: pgsA2 (LIL_12027).
* CDP-diacylglycerol + Phosphatidylglycerol <=> Cardiolipin. Phosphatidylglycerol + CDP-diacylglycerol <=> Cardiolipin + CMP (R02030, EC 2.7.8.41). Catalysed by cardiolipin synthase (CMP-forming): pgsA1 (LIL_11075).
* D-Glucose 6-phosphate <=> D-Glucose. ATP + D-Glucose <=> ADP + D-Glucose 6-phosphate (R00299, EC 2.7.1.2). Catalysed by glucokinase: nagC.
* D-Glucose 6-phosphate <=> D-Fructose 6-phosphate (R00771, EC 5.3.1.9). Catalysed by glucose-6-phosphate isomerase: pgi.
* Glutathione <=> Cys-Gly. Glutathione + H2O <=> Cys-Gly + L-Glutamate (R00494, EC 3.4.19.13). Catalysed by gamma-glutamyltranspeptidase / glutathione hydrolase: ggt (LIL_11937).
* Cys-Gly <=> Glycine + L-Cysteine. Cys-Gly + H2O <=> L-Cysteine + Glycine (R00899, EC 3.4.11.1, 3.4.11.2). Catalysed by leucyl aminopeptidase: pepA (LIL_10746); aminopeptidase N: pepN (LIL_11023).
* Glutathione <=> (5-L-Glutamyl)-L-amino acid. Glutathione + L-Amino acid <=> Cys-Gly + (5-L-Glutamyl)-L-amino acid (R01262, EC 2.3.2.2). Catalysed by gamma-glutamyltranspeptidase / glutathione hydrolase: ggt.
* Glutathione <=> R-S-Glutathione. RX + Glutathione <=> Halide + R-S-Glutathione (R03522, EC 2.5.1.18). Catalysed by glutathione S-transferase: gst2 (LIL_11484), gst3 (LIL_13087).
* R-S-Glutathione <=> R-S-Cysteinylglycine. R-S-Glutathione + H2O <=> R-S-Cysteinylglycine + L-Glutamate (R03916, EC 2.3.2.2). Catalysed by gamma-glutamyltranspeptidase / glutathione hydrolase: ggt.
* R-S-Cysteinylglycine <=> S-Substituted L-cysteine. R-S-Cysteinylglycine + H2O <=> S-Substituted L-cysteine + Glycine (R04951, EC 3.4.11.1, 3.4.11.2). Catalysed by leucyl aminopeptidase: pepA; aminopeptidase N: pepN.
* Glutathione disulfide <=> Glutathione. Hydrogen peroxide + 2 Glutathione <=> Glutathione disulfide + 2 H2O (R00274, EC 1.11.1.9). Catalysed by glutathione peroxidase: btuE1 (LIL_10968), btuE2 (LIL_13546).
* Nitroalkane <=> Nitrite. Ethylnitronate + Oxygen + Reduced FMN <=> Acetaldehyde + Nitrite + FMN + H2O (R00025, EC 1.13.12.16). Catalysed by nitronate monooxygenase: LIL_11408.
* ITP <=> IMP. ITP + H2O <=> IMP + Diphosphate (R00720, EC 3.6.1.66). Catalysed by XTP/dITP diphosphohydrolase: LIL_10555; nucleoside triphosphate diphosphatase: mazG.
* ITP <=> IDP. ATP + IDP <=> ADP + ITP (R00722, EC 2.7.4.6). Catalysed by nucleoside-diphosphate kinase: ndk.
* ADP-ribose <=> D-Ribose 5-phosphate. ADP-ribose + H2O <=> AMP + D-Ribose 5-phosphate (R01054, EC 3.6.1.13, 3.6.1.-). Catalysed by ADP-ribose diphosphatase: LIL_11025.
* O-Acetyl-L-homoserine <=> L-Homocysteine. O-Acetyl-L-homoserine + Hydrogen sulfide <=> L-Homocysteine + Acetate (R01287, EC 2.5.1.49). Catalysed by O-acetylhomoserine (thiol)-lyase: met17.
* 2-Oxosuccinamate <=> Oxaloacetate. 2-Oxosuccinamate + H2O <=> Oxaloacetate + Ammonia (R00348, EC 3.5.1.3). Catalysed by omega-amidase: LIL_10193.
* Cob(I)alamin <=> Cobamide coenzyme. ATP + Cob(I)alamin <=> Triphosphate + Cobamide coenzyme (R01492, EC 2.5.1.17). Catalysed by cob(I)alamin adenosyltransferase: LIL_11654; cob(I)alamin adenosyltransferase: cobA.
* Deoxycytidine <=> dCMP. dCMP + H2O <=> Deoxycytidine + Orthophosphate (R01664, EC 3.1.3.5). Catalysed by 5'/3'-nucleotidase: surE.
* Pyridoxal <=> Pyridoxamine. Pyridoxamine + H2O + Oxygen <=> Pyridoxal + Ammonia + Hydrogen peroxide (R01710, EC 1.4.3.5). Catalysed by pyridoxamine 5'-phosphate oxidase: pdxH.
* Pyridoxal <=> Pyridoxine. Pyridoxine + Oxygen <=> Pyridoxal + Hydrogen peroxide (R01711, EC 1.4.3.5). Catalysed by pyridoxamine 5'-phosphate oxidase: pdxH.
* (R)-S-Lactoylglutathione <=> (R)-Lactate. (R)-S-Lactoylglutathione + H2O <=> Glutathione + (R)-Lactate (R01736, EC 3.1.2.6). Catalysed by hydroxyacylglutathione hydrolase: gloB1 (LIL_11928).
* O-Acetyl-L-homoserine <=> L-Homoserine. Acetyl-CoA + L-Homoserine <=> CoA + O-Acetyl-L-homoserine (R01776, EC 2.3.1.31). Catalysed by homoserine O-acetyltransferase/O-succinyltransferase: metX.
* O-Acetyl-L-homoserine <=> L-Homocysteine. O-Acetyl-L-homoserine + Thiosulfate + Thioredoxin + H+ <=> L-Homocysteine + Sulfite + Thioredoxin disulfide + Acetate (R02026). Catalysed by cystathionine gamma-synthase: metC; O-acetylhomoserine (thiol)-lyase: met17.
* Imidazole-4-acetaldehyde <=> Imidazole-4-acetate. Imidazole-4-acetaldehyde + NAD+ + H2O <=> Imidazole-4-acetate + NADH + H+ (R04065, EC 1.2.1.3). Catalysed by aldehyde dehydrogenase (NAD+): putA.
* Nicotinamide-beta-riboside <=> Nicotinamide D-ribonucleotide. Nicotinamide D-ribonucleotide + H2O <=> Nicotinamide-beta-riboside + Orthophosphate (R02323, EC 3.1.3.5). Catalysed by 5'/3'-nucleotidase: surE.
* Nicotinamide D-ribonucleotide <=> NAD+. NAD+ + H2O <=> AMP + Nicotinamide D-ribonucleotide (R00103, EC 3.6.1.9). Catalysed by nucleoside triphosphate diphosphatase: mazG.
* Nicotinamide D-ribonucleotide <=> NAD+. ATP + Nicotinamide D-ribonucleotide <=> Diphosphate + NAD+ (R00137, EC 2.7.7.18). Catalysed by nicotinate-nucleotide adenylyltransferase: nadD.
* Deoxyuridine <=> dUMP. dUMP + H2O <=> Deoxyuridine + Orthophosphate (R02102, EC 3.1.3.5). Catalysed by 5'/3'-nucleotidase: surE.
* (R)-S-Lactoylglutathione <=> Methylglyoxal. (R)-S-Lactoylglutathione <=> Glutathione + Methylglyoxal (R02530, EC 4.4.1.5). Catalysed by lactoylglutathione lyase: LIL_11291.
* beta-D-Fructose 6-phosphate <=> alpha-D-Glucose 6-phosphate. alpha-D-Glucose 6-phosphate <=> beta-D-Fructose 6-phosphate (R02740, EC 5.3.1.9). Catalysed by glucose-6-phosphate isomerase: pgi.
* 3-Oxoacyl-[acyl-carrier protein] <=> (3R)-3-Hydroxyacyl-[acyl-carrier protein]. (3R)-3-Hydroxyacyl-[acyl-carrier protein] + NADP+ <=> 3-Oxoacyl-[acyl-carrier protein] + NADPH + H+ (R02767, EC 1.1.1.100). Catalysed by 3-oxoacyl-[acyl-carrier protein] reductase: LIL_10019, LIL_10712, LIL_11737, LIL_20074, dltE4.
* UDP-N-acetylmuramoyl-L-alanine <=> UDP-N-acetylmuramoyl-L-alanyl-D-glutamate. ATP + UDP-N-acetylmuramoyl-L-alanine + D-Glutamate <=> ADP + Orthophosphate + UDP-N-acetylmuramoyl-L-alanyl-D-glutamate (R02783, EC 6.3.2.9). Catalysed by UDP-N-acetylmuramoylalanine--D-glutamate ligase: murD (LIL_12877).
* UDP-N-acetylmuramoyl-L-alanyl-gamma-D-glutamyl-L-lysine <=> UDPMurNAc(oyl-L-Ala-D-gamma-Glu-L-Lys-D-Ala-D-Ala). ATP + UDP-N-acetylmuramoyl-L-alanyl-gamma-D-glutamyl-L-lysine + D-Alanyl-D-alanine <=> ADP + Orthophosphate + UDPMurNAc(oyl-L-Ala-D-gamma-Glu-L-Lys-D-Ala-D-Ala) (R04573, EC 6.3.2.10). Catalysed by UDP-N-acetylmuramoyl-tripeptide--D-alanyl-D-alanine ligase: murF.
* UDPMurNAc(oyl-L-Ala-D-gamma-Glu-L-Lys-D-Ala-D-Ala) <=> MurAc(oyl-L-Ala-D-gamma-Glu-L-Lys-D-Ala-D-Ala)-diphospho-undecaprenol. UDPMurNAc(oyl-L-Ala-D-gamma-Glu-L-Lys-D-Ala-D-Ala) + di-trans,poly-cis-Undecaprenyl phosphate <=> UMP + MurAc(oyl-L-Ala-D-gamma-Glu-L-Lys-D-Ala-D-Ala)-diphospho-undecaprenol (R05629, EC 2.7.8.13). Catalysed by phospho-N-acetylmuramoyl-pentapeptide-transferase: mraY.
* MurAc(oyl-L-Ala-D-gamma-Glu-L-Lys-D-Ala-D-Ala)-diphospho-undecaprenol <=> Undecaprenyl-diphospho-N-acetylmuramoyl-(N-acetylglucosamine)-L-alanyl-gamma-D-glutamyl-L-lysyl-D-alanyl-D-alanine. MurAc(oyl-L-Ala-D-gamma-Glu-L-Lys-D-Ala-D-Ala)-diphospho-undecaprenol + UDP-N-acetyl-alpha-D-glucosamine <=> Undecaprenyl-diphospho-N-acetylmuramoyl-(N-acetylglucosamine)-L-alanyl-gamma-D-glutamyl-L-lysyl-D-alanyl-D-alanine + UDP (R05662, EC 2.4.1.227). Catalysed by UDP-N-acetylglucosamine--N-acetylmuramyl-(pentapeptide) pyrophosphoryl-undecaprenol N-acetylglucosamine transferase: murG.
* XTP <=> Xanthosine 5'-phosphate. XTP + H2O <=> Xanthosine 5'-phosphate + Diphosphate (R02720, EC 3.6.1.66). Catalysed by XTP/dITP diphosphohydrolase: LIL_10555.
* Pantetheine <=> Pantetheine 4'-phosphate. ATP + Pantetheine <=> ADP + Pantetheine 4'-phosphate (R02971, EC 2.7.1.33). Catalysed by type III pantothenate kinase: LIL_12881.
* UDP-N-acetylmuramoyl-L-alanine <=> UDP-N-acetylmuramate. ATP + UDP-N-acetylmuramate + L-Alanine <=> ADP + Orthophosphate + UDP-N-acetylmuramoyl-L-alanine (R03193, EC 6.3.2.8). Catalysed by UDP-N-acetylmuramate--alanine ligase: murC1 (LIL_11986).
* O-Acetyl-L-homoserine <=> L-Cystathionine. O-Acetyl-L-homoserine + L-Cysteine <=> L-Cystathionine + Acetate (R03217, EC 2.5.1.48). Catalysed by cystathionine gamma-synthase: metC.
* 4-Trimethylammoniobutanal <=> 4-Trimethylammoniobutanoate. 4-Trimethylammoniobutanal + NAD+ + H2O <=> 4-Trimethylammoniobutanoate + NADH + H+ (R03283, EC 1.2.1.3). Catalysed by aldehyde dehydrogenase (NAD+): putA.
* 3'-AMP <=> Adenosine. 3'-AMP + H2O <=> Adenosine + Orthophosphate (R01562, EC 3.1.3.6). Catalysed by 5'/3'-nucleotidase: surE.
* 3'-UMP <=> Uridine. 3'-UMP + H2O <=> Uridine + Orthophosphate (R01877, EC 3.1.3.6). Catalysed by 5'/3'-nucleotidase: surE.
* Carbamate <=> Carbamoyl phosphate. ATP + Carbamate <=> ADP + Carbamoyl phosphate (R01395, EC 6.3.5.5). Catalysed by carbamoyl-phosphate synthase large subunit: carB; carbamoyl-phosphate synthase small subunit: carA.
* D-Allose 6-phosphate <=> D-Allulose 6-phosphate (R09030, EC 5.3.1.6). Catalysed by ribose 5-phosphate isomerase B: rpiB.
* L-Selenocysteine <=> L-Alanine + Hydrogen selenide. L-Selenocysteine + Reduced acceptor <=> Hydrogen selenide + L-Alanine + Acceptor (R03599, EC 4.4.1.16). Catalysed by cysteine desulfurase / selenocysteine lyase: LIL_10644, LIL_20218.
* Glutaminyl-tRNA <=> L-Glutamyl-tRNA(Gln). Glutaminyl-tRNA + L-Glutamate + Orthophosphate + ADP <=> L-Glutamyl-tRNA(Gln) + L-Glutamine + ATP + H2O (R03905, EC 6.3.5.7). Catalysed by aspartyl-tRNA(Asn)/glutamyl-tRNA(Gln) amidotransferase subunit A: gatA2 (LIL_11584); aspartyl-tRNA(Asn)/glutamyl-tRNA(Gln) amidotransferase subunit B: gatB (LIL_10221); aspartyl-tRNA(Asn)/glutamyl-tRNA(Gln) amidotransferase subunit C: gatC (LIL_11583).
* 3'-CMP <=> Cytidine. 3'-CMP + H2O <=> Cytidine + Orthophosphate (R02370, EC 3.1.3.6). Catalysed by 5'/3'-nucleotidase: surE.
* alpha-D-Galactosyl-(1->4)-beta-D-galactosyl-(1->4)-beta-D-glucosyl-(1<->1)-ceramide <=> Lactosylceramide. alpha-D-Galactosyl-(1->4)-beta-D-galactosyl-(1->4)-beta-D-glucosyl-(1<->1)-ceramide + H2O <=> D-Galactose + Lactosylceramide (R03618, EC 3.2.1.22). Catalysed by alpha-galactosidase: galA.
* 2-Methylbut-2-enoyl-CoA <=> (S)-2-Methylbutanoyl-CoA. (S)-2-Methylbutanoyl-CoA + Acceptor <=> 2-Methylbut-2-enoyl-CoA + Reduced acceptor (R03172, EC 1.3.8.7). Catalysed by acyl-CoA dehydrogenase: caiA3, caiA4, caiA5, caiA7.
* Phenylpropanoate <=> cis-3-(Carboxy-ethyl)-3,5-cyclo-hexadiene-1,2-diol. Phenylpropanoate + Oxygen + NADH + H+ <=> cis-3-(Carboxy-ethyl)-3,5-cyclo-hexadiene-1,2-diol + NAD+ (R06782, EC 1.14.12.19). Catalysed by 3-phenylpropionate/trans-cinnamate dioxygenase ferredoxin component: nirD.
* 5-Hydroxyindoleacetaldehyde <=> 5-Hydroxyindoleacetate. 5-Hydroxyindoleacetaldehyde + NAD+ + H2O <=> 5-Hydroxyindoleacetate + H+ + NADH (R04903, EC 1.2.1.3). Catalysed by aldehyde dehydrogenase (NAD+): putA.
* L-Selenocysteine <=> L-Selenocystathionine. O-Phosphorylhomoserine + L-Selenocysteine <=> L-Selenocystathionine + Orthophosphate (R04944, EC 2.5.1.48). Catalysed by cystathionine gamma-synthase: metC.
* Selenohomocysteine <=> L-Selenomethionine. Selenohomocysteine + 5-Methyltetrahydropteroyltri-L-glutamate <=> L-Selenomethionine + Tetrahydropteroyltri-L-glutamate (R09365, EC 2.1.1.13). Catalysed by 5-methyltetrahydrofolate--homocysteine methyltransferase: metH.
* L-Selenomethionine <=> Selenomethionyl-tRNA(Met). ATP + L-Selenomethionine + tRNA(Met) <=> AMP + Diphosphate + Selenomethionyl-tRNA(Met) (R04773, EC 6.1.1.10). Catalysed by methionyl-tRNA synthetase: metG (LIL_13228).
* L-Selenocysteine <=> L-Selenocystathionine. O-Succinyl-L-homoserine + L-Selenocysteine <=> L-Selenocystathionine + Succinate (R04946, EC 2.5.1.48). Catalysed by cystathionine gamma-synthase: metC.
* Guanosine 3'-phosphate <=> Guanosine. Guanosine 3'-phosphate + H2O <=> Guanosine + Orthophosphate (R02148, EC 3.1.3.6). Catalysed by 5'/3'-nucleotidase: surE.
* trans-3-Chloroacrylic acid <=> trans-3-Chloroallyl aldehyde. trans-3-Chloroallyl aldehyde + H2O <=> trans-3-Chloroacrylic acid + 2 H+ (R05237, EC 1.2.1.3). Catalysed by aldehyde dehydrogenase (NAD+): putA.
* cis-3-Chloroacrylic acid <=> cis-3-Chloroallyl aldehyde. cis-3-Chloroallyl aldehyde + H2O <=> cis-3-Chloroacrylic acid + 2 H+ (R05238, EC 1.2.1.3). Catalysed by aldehyde dehydrogenase (NAD+): putA.
* Chloroacetic acid <=> Chloroacetaldehyde. Chloroacetaldehyde + NAD+ + H2O <=> Chloroacetic acid + NADH + H+ (R05286, EC 1.2.1.3). Catalysed by aldehyde dehydrogenase (NAD+): putA.
* Chloroacetic acid <=> Glycolate. Chloroacetic acid + H2O <=> Glycolate + Hydrochloric acid (R05287, EC 3.8.1.2). Catalysed by 2-haloacid dehalogenase: LIL_10074, LIL_12407.
* Cobalt-precorrin 3 <=> Cobalt-precorrin 4. Cobalt-precorrin 3 + S-Adenosyl-L-methionine <=> Cobalt-precorrin 4 + S-Adenosyl-L-homocysteine (R05809, EC 2.1.1.131). Catalysed by precorrin-3B C17-methyltransferase / cobalt-factor III methyltransferase: cbiH.
* (R)-Lipoate <=> Lipoyl-AMP. ATP + (R)-Lipoate <=> Diphosphate + Lipoyl-AMP (R07770, EC 6.3.1.20). Catalysed by lipoate---protein ligase: lplA.
* Propan-2-ol <=> Acetone. Propan-2-ol + NAD+ <=> Acetone + NADH + H+ (R10703, EC 1.1.1.-). Catalysed by alcohol dehydrogenase: tdh2 (LIL_11706).
* (S)-2-Aminobutanoate <=> 2-Oxobutanoate. (S)-2-Aminobutanoate + 2-Oxoglutarate <=> 2-Oxobutanoate + L-Glutamate (R10991, EC 2.6.1.42). Catalysed by branched-chain amino acid aminotransferase: ilvE.
* (S)-2-Aminobutanoate <=> gamma-L-Glutamyl-L-2-aminobutyrate. ATP + L-Glutamate + (S)-2-Aminobutanoate <=> ADP + Orthophosphate + gamma-L-Glutamyl-L-2-aminobutyrate (R10993, EC 6.3.2.2). Catalysed by glutamate---cysteine ligase: gshA.
* (R)-Lipoate <=> Enzyme N6-(lipoyl)lysine. ATP + (R)-Lipoate + [Lipoyl-carrier protein]-L-lysine <=> Protein N6-(lipoyl)lysine + AMP + Diphosphate (R11143, EC 6.3.1.20). Catalysed by lipoate---protein ligase: lplA.
* H. pylori KDO2-lipid IVA <=> Stearoyl-KDO2-lipid IVA. Octadecanoyl-[acyl-carrier protein] + H. pylori KDO2-lipid IVA <=> Stearoyl-KDO2-lipid IVA + Acyl-carrier protein (R12193, EC 2.3.1.-). Catalysed by Kdo2-lipid IVA lauroyltransferase/acyltransferase: htrB.
* Acyl-[acyl-carrier protein] <=> Acyl phosphate. Acyl-[acyl-carrier protein] + Orthophosphate <=> Acyl phosphate + Acyl-carrier protein (R12240, EC 2.3.1.274). Catalysed by phosphate acyltransferase: plsX (LIL_11181).
* (R)-Lipoate <=> Lipoylprotein. ATP + (R)-Lipoate + Glycine cleavage system H <=> Lipoylprotein + AMP + Diphosphate (R12433, EC 6.3.1.20). Catalysed by lipoate---protein ligase: lplA.
* Dihydrolipoate <=> Dihydrolipoyl-AMP. ATP + Dihydrolipoate <=> Dihydrolipoyl-AMP + Diphosphate (R12434). Catalysed by lipoate---protein ligase: lplA.
* Acyl-[acyl-carrier protein] + Malonyl-[acyl-carrier protein] <=> 3-Oxoacyl-[acyl-carrier protein] + CO2 + Acyl-carrier protein (R02768, EC 2.3.1.179). Catalysed by 3-oxoacyl-[acyl-carrier-protein] synthase II: fabB.

## Other genes on the map
* ole1 (LIL_20060): fatty acid desaturase [K00507; EC 1.14.19.1]
* atpB (LIL_11365): F0F1 ATP synthase subunit A [K02108]
* atpF (LIL_11367): F0F1 ATP synthase subunit B [K02109]
* atpE (LIL_11366): ATP synthase C chain [K02110]
* atpA (LIL_11369): F0F1 ATP synthase subunit alpha [K02111; EC 7.1.2.2, 7.2.2.1]
* atpD (LIL_11371): F0F1 ATP synthase subunit beta [K02112; EC 7.1.2.2, 7.2.2.1]
* atpH (LIL_11368): F0F1 ATP synthase subunit delta [K02113]
* atpC (LIL_11372): F0F1 ATP synthase subunit epsilon [K02114]
* atpG (LIL_11370): F0F1 ATP synthase subunit gamma [K02115]
* cyoB (LIL_10210): cytochrome c oxidase polypeptide I [K02274; EC 7.1.1.9]
* cyoA (LIL_10209): cytochrome c oxidase subunit II [K02275; EC 7.1.1.9]
* cyoC (LIL_10211): cytochrome c oxidase subunit III [K02276; EC 7.1.1.9]
* LIL_13311: hypothetical protein [K02277; EC 7.1.1.9]
* LIL_13573: ferredoxin-NADP reductase [K02641; EC 1.18.1.2]
* rfaF (LIL_11436): lipopolysaccharide heptosyltransferase II [K02843; EC 2.4.99.24]
* ndh (LIL_20033): NADH dehydrogenase [K03885; EC 1.6.5.9]
* mrcA2 (LIL_10970): membrane carboxypeptidase/penicillin-binding protein [K05366; EC 2.4.99.28, 3.4.16.4]
* mrcA3 (LIL_10993): membrane carboxypeptidase/penicillin-binding protein [K05366; EC 2.4.99.28, 3.4.16.4]
* mrcA4 (LIL_11145): membrane carboxypeptidase/penicillin-binding protein [K05366; EC 2.4.99.28, 3.4.16.4]
* pbpC (LIL_11862): penicillin binding protein [K05367; EC 2.4.99.28]
* ftsI2 (LIL_11387): transpeptidase/penicillin binding protein [K05515; EC 3.4.16.4]
* LIL_12513: alpha-glucosidase [K15922; EC 3.2.1.199]

## Modules complete in this genome
* Lysine biosynthesis, DAP aminotransferase pathway, aspartate => lysine (M00527)
* Valine/isoleucine biosynthesis, pyruvate => valine / 2-oxobutanoate => isoleucine (M00019)
* Serine biosynthesis, glycerate-3P => serine (M00020)
* Cysteine biosynthesis, serine => cysteine (M00021)
* Tryptophan biosynthesis, chorismate => tryptophan (M00023)
* Ornithine biosynthesis, glutamate => ornithine (M00028)
* De novo purine biosynthesis, PRPP + glutamine => IMP (M00048)
* Adenine ribonucleotide biosynthesis, IMP => ADP,ATP (M00049)
* Guanine ribonucleotide biosynthesis, IMP => GDP,GTP (M00050)
* Pyrimidine ribonucleotide biosynthesis, UMP => UDP/UTP,CDP/CTP (M00052)
* beta-Oxidation, acyl-CoA synthesis (M00086)
* CMP-KDO biosynthesis, ribulose-5P => CMP-KDO (M00063)
* NADH:quinone oxidoreductase, prokaryotes (M00144)
* Citrate cycle, first carbon oxidation, oxaloacetate => 2-oxoglutarate (M00010)
* Citrate cycle, second carbon oxidation, 2-oxoglutarate => oxaloacetate (M00011)
* Glycolysis, core module involving three-carbon compounds (M00002)
* Gluconeogenesis, oxaloacetate => fructose-6P (M00003)
* PRPP biosynthesis, ribose-5P => PRPP (M00005)
* Glycolysis (Embden-Meyerhof pathway), glucose => pyruvate (M00001)
* NAD biosynthesis, aspartate => quinolinate => NAD (M00115)
* Pantothenate biosynthesis, valine/L-aspartate => pantothenate (M00119)
* Pentose phosphate pathway, non-oxidative phase, fructose-6P => ribose-5P (M00007)
* Citrate cycle (TCA cycle, Krebs cycle) (M00009)
* Proline biosynthesis, glutamate => proline (M00015)
* Threonine biosynthesis, aspartate => homoserine => threonine (M00018)
* Coenzyme A biosynthesis, pantothenate => CoA (M00120)
* Cobalamin biosynthesis, cobyrinate a,c-diamide => cobalamin (M00122)
* Biotin biosynthesis, pimeloyl-ACP/CoA => biotin (M00123)
* Isoleucine biosynthesis, pyruvate => 2-oxobutanoate (M00535)
* Cytochrome c oxidase, prokaryotes (M00155)
* UDP-Glc biosynthesis, Glc => UDP-Glc (M00549)
* Glycine cleavage system (M00621)
* F-type ATPase, prokaryotes and chloroplasts (M00157)
* Leucine biosynthesis, 2-oxoisovalerate => 2-oxoisocaproate (M00432)
* Pyruvate oxidation, pyruvate => acetyl-CoA (M00307)
* Phosphatidylethanolamine (PE) biosynthesis, PA => PS => PE (M00093)
* Arginine biosynthesis, ornithine => arginine (M00844)
* dTDP-L-Rha biosynthesis, Glc-1P => dTDP-L-Rha (M00793)
* Lipoic acid biosynthesis, plants and bacteria, octanoyl-ACP => dihydrolipoyl-E2/H (M00881)
* UDP-L-FucNAc biosynthesis, UDP-GlcNAc => UDP-L-FucNAc (M00923)
* Thiamine salvage pathway, HMP/HET => TMP (M00899)
* GDP-L-Fuc biosynthesis, GDP-Man => GDP-L-Fuc (M01016)
* PreQ1 biosynthesis, GTP => 7-Aminomethyl-7-deazaguanine (M00988)
* GDP-D-Rha4N biosynthesis, Fru-6P => GDP-D-Rha4N (M01006)
* GDP-Man biosynthesis, Fru-6P => GDP-Man (M01000)
* GDP-D-Rha biosynthesis, GDP-Man => GDP-D-Rha (M01018)

## Related pathways
* Glycolysis / Gluconeogenesis; Citrate cycle (TCA cycle); Pentose phosphate pathway; Pentose and glucuronate interconversions; Fructose and mannose metabolism; Galactose metabolism; Ascorbate and aldarate metabolism; Fatty acid biosynthesis; Fatty acid degradation; Ubiquinone and other terpenoid-quinone biosynthesis; Oxidative phosphorylation; Arginine biosynthesis; Purine metabolism; Pyrimidine metabolism; Alanine, aspartate and glutamate metabolism; Glycine, serine and threonine metabolism; Monobactam biosynthesis; Cysteine and methionine metabolism; Valine, leucine and isoleucine degradation; Valine, leucine and isoleucine biosynthesis; Lysine biosynthesis; Lysine degradation; Arginine and proline metabolism; Carbapenem biosynthesis; Histidine metabolism; Tyrosine metabolism; Phenylalanine metabolism; Benzoate degradation; Tryptophan metabolism; Phenylalanine, tyrosine and tryptophan biosynthesis; Novobiocin biosynthesis; beta-Alanine metabolism; Selenocompound metabolism; Cyanoamino acid metabolism; D-Amino acid metabolism; Glutathione metabolism; Starch and sucrose metabolism; Amino sugar and nucleotide sugar metabolism; Streptomycin biosynthesis; Polyketide sugar unit biosynthesis; Acarbose and validamycin biosynthesis; Lipopolysaccharide biosynthesis; O-Antigen nucleotide sugar biosynthesis; O-Antigen repeat unit biosynthesis; Exopolysaccharide biosynthesis; Peptidoglycan biosynthesis; Teichoic acid biosynthesis; Glycerolipid metabolism; Inositol phosphate metabolism; Glycerophospholipid metabolism; alpha-Linolenic acid metabolism; Sphingolipid metabolism; Pyruvate metabolism; Chloroalkane and chloroalkene degradation; Aminobenzoate degradation; Glyoxylate and dicarboxylate metabolism; Propanoate metabolism; Styrene degradation; Butanoate metabolism; C5-Branched dibasic acid metabolism; One carbon pool by folate; Methane metabolism; Carbon fixation by Calvin cycle; Other carbon fixation pathways; Thiamine metabolism; Riboflavin metabolism; Vitamin B6 metabolism; Nicotinate and nicotinamide metabolism; Pantothenate and CoA biosynthesis; Biotin metabolism; Lipoic acid metabolism; Folate biosynthesis; Porphyrin metabolism; Terpenoid backbone biosynthesis; Pinene, camphor and geraniol degradation; Nitrogen metabolism; Sulfur metabolism; Biosynthesis of unsaturated fatty acids
